One subsystem of iJSPcarbinolicus (Fxe/biomodels), a genome-scale metabolic model of an organism or community that the file does not name: 8 reactions and 3 genes.
The model file names no subsystems; reactions are grouped by the subsystem or pathway that their identifiers have in BiGG, VMH, KEGG or MetaCyc, so a group may be only a fragment of its pathway.

reaction | equation | compartment | EC | gene rule | PMID
Fatty acid biosynthesis (n-C18:0) | Acetoacetyl-ACP + 23 H+ + 7 Malonyl-[acyl-carrier protein] + 16 NADPH → 7 ACP + 7 CO2 + 8 H2O + 16 NADP+ + ocdACP | several | - | Pcar_2666 | -
fatty-acid--CoA ligase (hexadecanoate) | ATP C10H12N5O13P3 + CoA + Hexadecanoate (n-C16:0) → AMP C10H12N5O7P + Palmitoyl-CoA (n-C16:0CoA) + Diphosphate | several | - | Pcar_1963 or Pcar_1241 | -
fatty-acid--CoA ligase (octadecanoate) | ATP C10H12N5O13P3 + CoA + Octadecanoate (n-C18:0) → AMP C10H12N5O7P + Diphosphate + Stearyl CoA n C180CoA C39H66N7O17P3S | several | - | Pcar_1963 or Pcar_1241 | -
fatty-acid--CoA ligase (octadecenoate) | ATP C10H12N5O13P3 + CoA + Octadecenoate (n-C18:1) → AMP C10H12N5O7P + Octadecenoyl-CoA (n-C18:1CoA) + Diphosphate | several | - | Pcar_1963 or Pcar_1241 | -
b-ketoacyl synthetase (Iso-C14:0) | 14 H+ + Isobutyryl-CoA + 5 Malonyl CoA C24H33N7O19P3S + 10 NADPH → 5 CO2 + 6 CoA + Fatty acid (Iso-C14:0) + 4 H2O + 10 NADP+ | several | 2.3.1.41 | - | -
b-ketoacyl synthetase (Iso-C15:0) | 14 H+ + Isovaleryl-CoA + 5 Malonyl CoA C24H33N7O19P3S + 10 NADPH → 5 CO2 + 6 CoA + Fatty acid (Iso-C15:0) + 4 H2O + 10 NADP+ | several | 2.3.1.41 | - | -
b-ketoacyl synthetase (Anteiso-C15:0) | 2-Methylbutanoyl-CoA + 14 H+ + 5 Malonyl CoA C24H33N7O19P3S + 10 NADPH → 5 CO2 + 6 CoA + Fatty acid (Anteiso-C15:0) + 4 H2O + 10 NADP+ | several | 2.3.1.41 | - | -
b-ketoacyl synthetase (Iso-C17:1) | 16 H+ + Isovaleryl-CoA + 6 Malonyl CoA C24H33N7O19P3S + 11 NADPH → 6 CO2 + 7 CoA + Fatty acid (Iso-C17:1) + 5 H2O + 11 NADP+ | several | 2.3.1.41 | - | -

Subsystem: Fatty acid synthesis